One subsystem of 1252_or_mb1_mdr_rdr_dp_mb2_lib_bz_fix (JorgeAEP/JorgeEspejel_MasterThesis), a genome-scale metabolic model of an organism or community that the file does not name: 11 reactions and 5 genes.
The model file names no subsystems; reactions are grouped by the subsystem or pathway that their identifiers have in BiGG, VMH, KEGG or MetaCyc, so a group may be only a fragment of its pathway.

- H+ + 2 Nicotinamide adenine dinucleotide phosphate - reduced + 2 4 6 Trinitrotoluene → 4 Hydroxylamino 2 6 dinitrotoluene + H2O + 2 Nicotinamide adenine dinucleotide phosphate in the cytosol. TNT nitroreductase 4 Hydroxylamino 2 6 dinitrotoluene, encoded by JKJOLH_00056 or JKJOLH_00841.
- 4 Hydroxylamino 2 6 dinitrotoluene + 2 4 6 trinitrotoluene Meisenheimer dihydride complex → N N bis 3 5 dinitrotolyl amine + H2O + Nitrite in the cytosol. 2 4 6 dinitrotoluene meisenheimer dihydrideTNT derived hydroxylamines condensation, spontaneous (no gene).
- N N bis 3 5 dinitrotolyl amine [cytosol] + H+ [periplasm] → N N bis 3 5 dinitrotolyl amine [extracellular space] + H+ [cytosol]. N N bis 3 5 dinitrotolyl  amine extrusion pump, encoded by JKJOLH_00547 and JKJOLH_00548 and JKJOLH_00549.
- H+ + 2 Nicotinamide adenine dinucleotide - reduced + 2 4 6 Trinitrotoluene → 4 Hydroxylamino 2 6 dinitrotoluene + H2O + 2 Nicotinamide adenine dinucleotide in the cytosol. TNT nitroreductase 4 Hydroxylamino 2 6 dinitrotoluene, encoded by JKJOLH_00841.
- H+ + 2 Nicotinamide adenine dinucleotide phosphate - reduced + 2 4 6 Trinitrotoluene → 2 Hydroxylamino 4 6 dinitrotoluene + H2O + 2 Nicotinamide adenine dinucleotide phosphate in the cytosol. TNT nitroreductase 2 Hydroxylamino 4 6 dinitrotoluene, encoded by JKJOLH_00056 or JKJOLH_00841.
- 2 Hydroxylamino 4 6 dinitrotoluene + 2 4 6 trinitrotoluene Meisenheimer dihydride complex → N 2 methyl 3 5 dinitrophenyl 4 methyl 3 5 dinitroaniline + H2O + Nitrite in the cytosol. 2 4 6 dinitrotoluene meisenheimer dihydrideTNT derived hydroxylamines condensation, spontaneous (no gene).
- N 2 methyl 3 5 dinitrophenyl 4 methyl 3 5 dinitroaniline [cytosol] + H+ [periplasm] → N 2 methyl 3 5 dinitrophenyl 4 methyl 3 5 dinitroaniline [extracellular space] + H+ [cytosol]. N  2 methyl 3 5 dinitrophenyl  4 methyl 3 5 dinitroaniline extrusion pump, encoded by JKJOLH_00547 and JKJOLH_00548 and JKJOLH_00549.
- H+ + 2 Nicotinamide adenine dinucleotide - reduced + 2 4 6 Trinitrotoluene → 2 Hydroxylamino 4 6 dinitrotoluene + H2O + 2 Nicotinamide adenine dinucleotide in the cytosol. TNT nitroreductase 2 Hydroxylamino 4 6 dinitrotoluene, encoded by JKJOLH_00841.
- H+ + Nicotinamide adenine dinucleotide phosphate - reduced + 2 2 4 6 Trinitrotoluene → Nicotinamide adenine dinucleotide phosphate + 2 2 4 6 Trinitrotoluene Meisenheimer monohydride complex in the cytosol. TNT nitroreductase Meisenheimer monohydride complex forming, encoded by JKJOLH_00056.
- H+ + Nicotinamide adenine dinucleotide phosphate - reduced + 2 2 4 6 Trinitrotoluene Meisenheimer monohydride complex → Nicotinamide adenine dinucleotide phosphate + 2 2 4 6 trinitrotoluene Meisenheimer dihydride complex in the cytosol. TNT nitroreductase Meisenheimer dihydride complex forming, encoded by JKJOLH_00056.
- H+ [periplasm] + 2 4 6 Trinitrotoluene [cytosol] → H+ [cytosol] + 2 4 6 Trinitrotoluene [extracellular space]. 2 4 6 trinitrotoluene extrusion pump, encoded by JKJOLH_00547 and JKJOLH_00548 and JKJOLH_00549.

Subsystem: Xenobiotic tolerance